# Inositol phosphate metabolism - Rhodococcoides fascians PBTS 2
KEGG pathway rhs00562
Organism: Rhodococcoides fascians PBTS 2 (Prokaryotes > Bacteria > Actinomycetota > Rhodococcoides)
The steps and any description are KEGG's general ones. This genome's genes are matched to them by orthology.
Class: Metabolism > Carbohydrate metabolism

Reactions
- 1D-myo-Inositol 3-phosphate => myo-Inositol. 1D-myo-Inositol 3-phosphate + H2O <=> myo-Inositol + Orthophosphate (R01187, EC 3.1.3.25). Catalysed by myo-inositol-1(or 4)-monophosphatase: suhB (A3Q41_03791), impA (A3Q41_04230).
- Inositol 1-phosphate => myo-Inositol. Inositol 1-phosphate + H2O <=> myo-Inositol + Orthophosphate (R01185, EC 3.1.3.25). Catalysed by myo-inositol-1(or 4)-monophosphatase: suhB, impA.
- 3-Oxopropanoate => Acetyl-CoA. 3-Oxopropanoate + CoA + NAD+ <=> Acetyl-CoA + CO2 + NADH + H+ (R00705, EC 1.2.1.18, 1.2.1.27). Catalysed by malonate-semialdehyde dehydrogenase (acetylating) / methylmalonate-semialdehyde dehydrogenase: bauC_1 (A3Q41_00079), bauC_2 (A3Q41_04394).
- 3-Oxopropanoate => Acetyl-CoA. 3-Oxopropanoate + CoA + NADP+ <=> Acetyl-CoA + CO2 + NADPH + H+ (R00706, EC 1.2.1.18). Catalysed by malonate-semialdehyde dehydrogenase (acetylating) / methylmalonate-semialdehyde dehydrogenase: bauC_1, bauC_2.
- Glycerone phosphate => D-Glyceraldehyde 3-phosphate. D-Glyceraldehyde 3-phosphate <=> Glycerone phosphate (R01015, EC 5.3.1.1). Catalysed by triosephosphate isomerase (TIM): tpiA (A3Q41_03918).
- 1D-myo-Inositol 3-phosphate => 1-Phosphatidyl-1D-myo-inositol 3-phosphate. 1D-myo-Inositol 3-phosphate + CDP-diacylglycerol <=> 1-Phosphatidyl-1D-myo-inositol 3-phosphate + CMP (R13328, EC 2.7.8.-). Catalysed by phosphatidylinositol phosphate synthase: pgsA (A3Q41_03844).
- myo-Inositol 4-phosphate => myo-Inositol. myo-Inositol 4-phosphate + H2O <=> myo-Inositol + Orthophosphate (R01186, EC 3.1.3.25). Catalysed by myo-inositol-1(or 4)-monophosphatase: suhB, impA.
- D-Glucose 6-phosphate <=> 1D-myo-Inositol 3-phosphate (R07324, EC 5.5.1.4). Catalysed by myo-inositol-1-phosphate synthase: ino1 (A3Q41_01606).
